A KEGG organism pathway
Organism: Aristophania vespae (Prokaryotes > Bacteria > Alphaproteobacteria > Aristophania)
Genes are placed on KEGG's reference pathway by orthology. The organism may not use every step.

Reaction sequence 1:
1) Acetyl-[acyl-carrier protein] + Malonyl-[acyl-carrier protein] => Acetoacetyl-[acp]. Acetyl-[acyl-carrier protein] + Malonyl-[acyl-carrier protein] <=> Acetoacetyl-[acp] + CO2 + Acyl-carrier protein (R04355, EC 2.3.1.179). Catalysed by 3-oxoacyl-[acyl-carrier-protein] synthase II: fabF (GT348_04355).
2) Acetoacetyl-[acp] => (3R)-3-Hydroxybutanoyl-[acyl-carrier protein]. (3R)-3-Hydroxybutanoyl-[acyl-carrier protein] + NADP+ <=> Acetoacetyl-[acp] + NADPH + H+ (R04533, EC 1.1.1.100). Catalysed by 3-oxoacyl-[acyl-carrier protein] reductase: fabG (GT348_04365).
3) (3R)-3-Hydroxybutanoyl-[acyl-carrier protein] => But-2-enoyl-[acyl-carrier protein]. (3R)-3-Hydroxybutanoyl-[acyl-carrier protein] <=> But-2-enoyl-[acyl-carrier protein] + H2O (R04428, EC 4.2.1.59). Catalysed by 3-hydroxyacyl-[acyl-carrier-protein] dehydratase: fabZ (GT348_02795).
4) But-2-enoyl-[acyl-carrier protein] => Butyryl-[acp]. Butyryl-[acp] + NAD+ <=> But-2-enoyl-[acyl-carrier protein] + NADH + H+ (R04429, EC 1.3.1.9). Catalysed by enoyl-[acyl-carrier protein] reductase I: fabI (GT348_04575); enoyl-[acyl-carrier protein] reductase II: GT348_04815. Alternatively: Butyryl-[acp] + NADP+ <=> But-2-enoyl-[acyl-carrier protein] + NADPH + H+ (R04430, EC 1.3.1.10). Catalysed by enoyl-[acyl-carrier protein] reductase I: fabI.
5) Butyryl-[acp] + Malonyl-[acyl-carrier protein] => 3-Oxohexanoyl-[acp]. Butyryl-[acp] + Malonyl-[acyl-carrier protein] <=> 3-Oxohexanoyl-[acp] + CO2 + Acyl-carrier protein (R04952, EC 2.3.1.179). Catalysed by 3-oxoacyl-[acyl-carrier-protein] synthase II: fabF.
6) 3-Oxohexanoyl-[acp] => (3R)-3-Hydroxyhexanoyl-[acyl-carrier protein]. (3R)-3-Hydroxyhexanoyl-[acyl-carrier protein] + NADP+ <=> 3-Oxohexanoyl-[acp] + NADPH + H+ (R04953, EC 1.1.1.100). Catalysed by 3-oxoacyl-[acyl-carrier protein] reductase: fabG.
7) (3R)-3-Hydroxyhexanoyl-[acyl-carrier protein] => trans-Hex-2-enoyl-[acp]. (3R)-3-Hydroxyhexanoyl-[acyl-carrier protein] <=> trans-Hex-2-enoyl-[acp] + H2O (R04954, EC 4.2.1.59). Catalysed by 3-hydroxyacyl-[acyl-carrier-protein] dehydratase: fabZ.
8) trans-Hex-2-enoyl-[acp] => Hexanoyl-[acp]. Hexanoyl-[acp] + NAD+ <=> trans-Hex-2-enoyl-[acp] + NADH + H+ (R04955, EC 1.3.1.9). Catalysed by enoyl-[acyl-carrier protein] reductase I: fabI; enoyl-[acyl-carrier protein] reductase II: GT348_04815. Alternatively: Hexanoyl-[acp] + NADP+ <=> trans-Hex-2-enoyl-[acp] + NADPH + H+ (R04956, EC 1.3.1.10). Catalysed by enoyl-[acyl-carrier protein] reductase I: fabI.
9) Hexanoyl-[acp] + Malonyl-[acyl-carrier protein] => 3-Oxooctanoyl-[acp]. Hexanoyl-[acp] + Malonyl-[acyl-carrier protein] <=> 3-Oxooctanoyl-[acp] + CO2 + Acyl-carrier protein (R04957, EC 2.3.1.179). Catalysed by 3-oxoacyl-[acyl-carrier-protein] synthase II: fabF.
10) 3-Oxooctanoyl-[acp] => (3R)-3-Hydroxyoctanoyl-[acyl-carrier protein]. (3R)-3-Hydroxyoctanoyl-[acyl-carrier protein] + NADP+ <=> 3-Oxooctanoyl-[acp] + NADPH + H+ (R04536, EC 1.1.1.100). Catalysed by 3-oxoacyl-[acyl-carrier protein] reductase: fabG.
11) (3R)-3-Hydroxyoctanoyl-[acyl-carrier protein] => trans-Oct-2-enoyl-[acp]. (3R)-3-Hydroxyoctanoyl-[acyl-carrier protein] <=> trans-Oct-2-enoyl-[acp] + H2O (R04537, EC 4.2.1.59). Catalysed by 3-hydroxyacyl-[acyl-carrier-protein] dehydratase: fabZ.
12) trans-Oct-2-enoyl-[acp] => Octanoyl-[acp]. Octanoyl-[acp] + NAD+ <=> trans-Oct-2-enoyl-[acp] + NADH + H+ (R04958, EC 1.3.1.9). Catalysed by enoyl-[acyl-carrier protein] reductase I: fabI; enoyl-[acyl-carrier protein] reductase II: GT348_04815. Alternatively: Octanoyl-[acp] + NADP+ <=> trans-Oct-2-enoyl-[acp] + NADPH + H+ (R04959, EC 1.3.1.10). Catalysed by enoyl-[acyl-carrier protein] reductase I: fabI.
13) Octanoyl-[acp] + Malonyl-[acyl-carrier protein] => 3-Oxodecanoyl-[acp]. Octanoyl-[acp] + Malonyl-[acyl-carrier protein] <=> 3-Oxodecanoyl-[acp] + CO2 + Acyl-carrier protein (R04960, EC 2.3.1.179). Catalysed by 3-oxoacyl-[acyl-carrier-protein] synthase II: fabF.
14) 3-Oxodecanoyl-[acp] => (3R)-3-Hydroxydecanoyl-[acyl-carrier protein]. (3R)-3-Hydroxydecanoyl-[acyl-carrier protein] + NADP+ <=> 3-Oxodecanoyl-[acp] + NADPH (R04534, EC 1.1.1.100). Catalysed by 3-oxoacyl-[acyl-carrier protein] reductase: fabG.
15) (3R)-3-Hydroxydecanoyl-[acyl-carrier protein] => trans-Dec-2-enoyl-[acp]. (3R)-3-Hydroxydecanoyl-[acyl-carrier protein] <=> trans-Dec-2-enoyl-[acp] + H2O (R04535, EC 4.2.1.59). Catalysed by 3-hydroxyacyl-[acyl-carrier-protein] dehydratase: fabZ.
16) trans-Dec-2-enoyl-[acp] => Decanoyl-[acp]. Decanoyl-[acp] + NAD+ <=> trans-Dec-2-enoyl-[acp] + NADH + H+ (R04961, EC 1.3.1.9). Catalysed by enoyl-[acyl-carrier protein] reductase I: fabI; enoyl-[acyl-carrier protein] reductase II: GT348_04815. Alternatively: Decanoyl-[acp] + NADP+ <=> trans-Dec-2-enoyl-[acp] + NADPH + H+ (R04962, EC 1.3.1.10). Catalysed by enoyl-[acyl-carrier protein] reductase I: fabI.
17) Decanoyl-[acp] + Malonyl-[acyl-carrier protein] => 3-Oxododecanoyl-[acp]. Decanoyl-[acp] + Malonyl-[acyl-carrier protein] <=> 3-Oxododecanoyl-[acp] + CO2 + Acyl-carrier protein (R04963, EC 2.3.1.179). Catalysed by 3-oxoacyl-[acyl-carrier-protein] synthase II: fabF.
18) 3-Oxododecanoyl-[acp] => (3R)-3-Hydroxydodecanoyl-[acyl-carrier protein]. (3R)-3-Hydroxydodecanoyl-[acyl-carrier protein] + NADP+ <=> 3-Oxododecanoyl-[acp] + NADPH + H+ (R04964, EC 1.1.1.100). Catalysed by 3-oxoacyl-[acyl-carrier protein] reductase: fabG.
19) (3R)-3-Hydroxydodecanoyl-[acyl-carrier protein] => trans-Dodec-2-enoyl-[acp]. (3R)-3-Hydroxydodecanoyl-[acyl-carrier protein] <=> trans-Dodec-2-enoyl-[acp] + H2O (R04965, EC 4.2.1.59). Catalysed by 3-hydroxyacyl-[acyl-carrier-protein] dehydratase: fabZ.
20) trans-Dodec-2-enoyl-[acp] => Dodecanoyl-[acyl-carrier protein]. Dodecanoyl-[acyl-carrier protein] + NAD+ <=> trans-Dodec-2-enoyl-[acp] + NADH + H+ (R04724, EC 1.3.1.9). Catalysed by enoyl-[acyl-carrier protein] reductase I: fabI; enoyl-[acyl-carrier protein] reductase II: GT348_04815. Alternatively: Dodecanoyl-[acyl-carrier protein] + NADP+ <=> trans-Dodec-2-enoyl-[acp] + NADPH + H+ (R04725, EC 1.3.1.10). Catalysed by enoyl-[acyl-carrier protein] reductase I: fabI.
21) Dodecanoyl-[acyl-carrier protein] + Malonyl-[acyl-carrier protein] => 3-Oxotetradecanoyl-[acp]. Dodecanoyl-[acyl-carrier protein] + Malonyl-[acyl-carrier protein] <=> 3-Oxotetradecanoyl-[acp] + CO2 + Acyl-carrier protein (R04726, EC 2.3.1.179). Catalysed by 3-oxoacyl-[acyl-carrier-protein] synthase II: fabF.
22) 3-Oxotetradecanoyl-[acp] => (3R)-3-Hydroxytetradecanoyl-[acyl-carrier protein]. (3R)-3-Hydroxytetradecanoyl-[acyl-carrier protein] + NADP+ <=> 3-Oxotetradecanoyl-[acp] + NADPH + H+ (R04566, EC 1.1.1.100). Catalysed by 3-oxoacyl-[acyl-carrier protein] reductase: fabG.
23) (3R)-3-Hydroxytetradecanoyl-[acyl-carrier protein] => trans-Tetradec-2-enoyl-[acp]. (3R)-3-Hydroxytetradecanoyl-[acyl-carrier protein] <=> trans-Tetradec-2-enoyl-[acp] + H2O (R04568, EC 4.2.1.59). Catalysed by 3-hydroxyacyl-[acyl-carrier-protein] dehydratase: fabZ.
24) trans-Tetradec-2-enoyl-[acp] => Tetradecanoyl-[acp]. Tetradecanoyl-[acp] + NAD+ <=> trans-Tetradec-2-enoyl-[acp] + NADH + H+ (R04966, EC 1.3.1.9). Catalysed by enoyl-[acyl-carrier protein] reductase I: fabI; enoyl-[acyl-carrier protein] reductase II: GT348_04815. Alternatively: Tetradecanoyl-[acp] + NADP+ <=> trans-Tetradec-2-enoyl-[acp] + NADPH + H+ (R04967, EC 1.3.1.10). Catalysed by enoyl-[acyl-carrier protein] reductase I: fabI.
25) Tetradecanoyl-[acp] + Malonyl-[acyl-carrier protein] => 3-Oxohexadecanoyl-[acp]. Tetradecanoyl-[acp] + Malonyl-[acyl-carrier protein] <=> 3-Oxohexadecanoyl-[acp] + CO2 + Acyl-carrier protein (R04968, EC 2.3.1.179). Catalysed by 3-oxoacyl-[acyl-carrier-protein] synthase II: fabF.
26) 3-Oxohexadecanoyl-[acp] => (3R)-3-Hydroxypalmitoyl-[acyl-carrier protein]. (3R)-3-Hydroxypalmitoyl-[acyl-carrier protein] + NADP+ <=> 3-Oxohexadecanoyl-[acp] + NADPH + H+ (R04543, EC 1.1.1.100). Catalysed by 3-oxoacyl-[acyl-carrier protein] reductase: fabG.
27) (3R)-3-Hydroxypalmitoyl-[acyl-carrier protein] => trans-Hexadec-2-enoyl-[acp]. (3R)-3-Hydroxypalmitoyl-[acyl-carrier protein] <=> trans-Hexadec-2-enoyl-[acp] + H2O (R04544, EC 4.2.1.59). Catalysed by 3-hydroxyacyl-[acyl-carrier-protein] dehydratase: fabZ.
28) trans-Hexadec-2-enoyl-[acp] => Hexadecanoyl-[acp]. Hexadecanoyl-[acp] + NAD+ <=> trans-Hexadec-2-enoyl-[acp] + NADH + H+ (R04969, EC 1.3.1.9). Catalysed by enoyl-[acyl-carrier protein] reductase I: fabI; enoyl-[acyl-carrier protein] reductase II: GT348_04815. Alternatively: Hexadecanoyl-[acp] + NADP+ <=> trans-Hexadec-2-enoyl-[acp] + NADPH + H+ (R04970, EC 1.3.1.10). Catalysed by enoyl-[acyl-carrier protein] reductase I: fabI.

Reaction sequence 2 (genes listed for only part of it):
1) Acetyl-CoA => Malonyl-CoA. ATP + Acetyl-CoA + HCO3- <=> ADP + Orthophosphate + Malonyl-CoA (R00742, EC 6.4.1.2). Catalysed by acetyl-CoA carboxylase, biotin carboxylase subunit: accC (GT348_01670); acetyl-CoA carboxylase carboxyl transferase subunit alpha: GT348_02675; acetyl-CoA carboxylase carboxyl transferase subunit beta: GT348_07020; acetyl-CoA carboxylase biotin carboxyl carrier protein: GT348_01665.
2) Malonyl-CoA => Malonyl-[acyl-carrier protein]. Malonyl-CoA + Acyl-carrier protein <=> CoA + Malonyl-[acyl-carrier protein] (R01626, EC 2.3.1.39). Catalysed by [acyl-carrier-protein] S-malonyltransferase: fabD (GT348_04370).
3) From the substrate of step 1: Acetyl-CoA => Acetyl-[acyl-carrier protein]. Reaction R01624. No gene is listed for this step.
4) Acetyl-[acyl-carrier protein] + Malonyl-[acyl-carrier protein] => Acetoacetyl-[acp]. Reaction R04355 (fabF), as in step 1 of reaction sequence 1.
* Alternative to steps 3-4: Acetyl-CoA + Malonyl-[acyl-carrier protein] => Acetoacetyl-[acp]. Acetyl-CoA + Malonyl-[acyl-carrier protein] <=> Acetoacetyl-[acp] + CoA + CO2 (R10707, EC 2.3.1.180). Catalysed by 3-oxoacyl-[acyl-carrier-protein] synthase III: fabH (GT348_05100).

Further reactions:
* Hexadecanoyl-[acp] => 3-Oxostearoyl-[acp]. Hexadecanoyl-[acp] + Malonyl-[acyl-carrier protein] <=> 3-Oxostearoyl-[acp] + Acyl-carrier protein + CO2 (R07762, EC 2.3.1.179). Catalysed by 3-oxoacyl-[acyl-carrier-protein] synthase II: fabF.
* 3-Oxostearoyl-[acp] => (3R)-3-Hydroxyoctadecanoyl-[acyl-carrier protein]. 3-Oxostearoyl-[acp] + NADPH + H+ <=> (3R)-3-Hydroxyoctadecanoyl-[acyl-carrier protein] + NADP+ (R07763, EC 1.1.1.100). Catalysed by 3-oxoacyl-[acyl-carrier protein] reductase: fabG.
* (3R)-3-Hydroxyoctadecanoyl-[acyl-carrier protein] => (2E)-Octadecenoyl-[acp]. (3R)-3-Hydroxyoctadecanoyl-[acyl-carrier protein] <=> (2E)-Octadecenoyl-[acp] + H2O (R07764, EC 2.3.1.-, 4.2.1.-). Catalysed by 3-hydroxyacyl-[acyl-carrier-protein] dehydratase: fabZ.
* (2E)-Octadecenoyl-[acp] => Octadecanoyl-[acyl-carrier protein]. (2E)-Octadecenoyl-[acp] + NADH + H+ <=> Octadecanoyl-[acyl-carrier protein] + NAD+ (R07765, EC 1.3.1.9). Catalysed by enoyl-[acyl-carrier protein] reductase I: fabI; enoyl-[acyl-carrier protein] reductase II: GT348_04815.

This pathway is Fatty acid metabolism - Aristophania vespae.
KEGG pathway bomb01212
Class: Pathway map

Modules complete in this genome:
* Fatty acid biosynthesis, initiation (M00082)
* Fatty acid biosynthesis, elongation (M00083)
